AGORA2 Escherichia coli TW10722: Aminosugar metabolism
Organism: Escherichia coli TW10722
13 reactions and 12 genes.

reaction | equation | compartment | EC | gene rule | PMID
N-Acetylneuraminate lyase | N-acetylneuraminate => N-acetyl-D-mannosamine + Pyruvate | cytosol | 4.1.3.3 | TW10722_RS0107970 | -
N-Acetyl-D-Mannosamine Kinase | N-acetyl-D-mannosamine + ATP => N-acetyl-D-mannosamine 6-phosphate(2-) + ADP + H+ | cytosol | 2.7.1.60 | TW10722_RS0107985 | -
N-acetylmannosamine 6-phosphate epimerase | N-acetyl-D-mannosamine 6-phosphate(2-) <=> N-acetyl-D-glucosamine 6-phosphate(2-) | cytosol | 5.1.3.9 | TW10722_RS0107980 | -
N-Acetylglucosamine-6-Phosphate Deacetylase | N-acetyl-D-glucosamine 6-phosphate(2-) + H2O => Acetate + D-Glucosamine 6-phosphate | cytosol | 3.5.1.25 | TW10722_RS0105680 | -
Glucosamine-6-Phosphate Deaminase | D-Glucosamine 6-phosphate + H2O => D-Fructose 6-phosphate + Ammonium | cytosol | 3.5.99.6 | TW10722_RS0105685 | -
Glutamine-Fructose-6-Phosphate Transaminase | D-Fructose 6-phosphate + L-glutamine => D-Glucosamine 6-phosphate + L-glutamate | cytosol | 2.6.1.16 | 913090.3.4545.peg | -
UDP-N-acetyl-D-glucosamine 2-epimerase (Hydrolysis) | H2O + UDP-N-acetyl-alpha-D-glucosamine(2-) <=> N-acetyl-D-mannosamine + H+ + UDP | cytosol | 3.2.1.183, 5.1.3.14, 5.1.3.7 | TW10722_RS0115060 | -
UDP-N-Acetylglucosamine Diphosphorylase | N-Acetyl-D-glucosamine 1-phosphate + H+ + UTP => Diphosphate + UDP-N-acetyl-alpha-D-glucosamine(2-) | cytosol | 2.7.7.23 | 913090.3.4544_5_4.peg | -
UDP-N-acetylglucosamine 2-epimerase | UDP-N-acetyl-alpha-D-glucosamine(2-) <=> UDP-N-acetyl-D-mannosamine | cytosol | 5.1.3.14 | TW10722_RS0115060 | -
UDP-N-acetyl-D-mannosamine oxidoreductase | H2O + 2 NAD+ + UDP-N-acetyl-D-mannosamine => 3 H+ + 2 NADH + UDP-N-acetyl-D-mannosaminouronate | cytosol | 1.1.1.336 | TW10722_RS0115055 | -
UDP-N-Acetylglucosamine 4-Epimerase | UDP-N-acetyl-alpha-D-glucosamine(2-) <=> UDP-N-acetyl-D-galactosamine(2-) | cytosol | 5.1.3.7 | TW10722_RS0106070 or TW10722_RS0106070 | -
UDP-N-acetylglucosamine acyltransferase | (R)-3-Hydroxytetradecanoyl-[acyl-carrier protein] + UDP-N-acetyl-alpha-D-glucosamine(2-) <=> acyl carrier protein + UDP-3-O-(3-hydroxytetradecanoyl)-N-acetylglucosamine | cytosol | 2.3.1.129 | TW10722_RS0106585 | -
UDP-N-acetylglucosamine 1-carboxyvinyltransferase (EC 2.5.1.7) | Phosphoenolpyruvate + UDP-N-acetyl-alpha-D-glucosamine(2-) <=> phosphate + UDP-N-acetyl-3-O-(1-carboxyvinyl)-D-glucosamine | cytosol | 2.5.1.7 | TW10722_RS0108130 | -